Intracellular demand in Acinetobacter baumannii strain 1096995.4
Subsystem of iCN718 strain model 1096995.4, a genome-scale metabolic model of Acinetobacter baumannii strain 1096995.4. It holds 8 reactions.

Boundary reactions, cytosol, leaves the system: L-Methionine; protein; RNA c; Cav c; Phospholipid c; Lipids c; Lps c; Biomass: total.